Pathway: Cobalamin transport and metabolism - Rhodococcus sp. ZPP
KEGG pathway rhzp04980
Organism: Rhodococcus sp. ZPP (Prokaryotes > Bacteria > Actinomycetota > Rhodococcus)
The steps and any description are KEGG's general ones. This genome's genes are matched to them by orthology.
Only part of this genome's gene assignments is listed here.
Class: Organismal Systems > Digestive system

Interactions and regulation (reference wiring, genes placed by orthology)
Key: -> activation, -| inhibition, => induced expression, =| repressed expression, --- binding, -+- dissociation, ..> indirect effect, -/- lost interaction, ... state change.
Cobamide coenzyme --- meaB

Genes
metH (HYG77_01965): 5-methyltetrahydrofolate--homocysteine methyltransferase [K00548; EC 2.1.1.13]
meaB (HYG77_10660): GTPase [K07588; EC 3.6.5.-]
meaB (HYG77_31075): GTPase [K07588; EC 3.6.5.-]
